A KEGG organism pathway
Organism: Nostoc sp. NIES-3756 (Prokaryotes > Bacteria > Cyanobacteriota > Nostoc)
Derived from the reference map by orthology, which does not show that the pathway is active here.

Reaction sequence 1:
1. D-Glucose 1-phosphate => ADP-glucose. ATP + D-Glucose 1-phosphate <=> Diphosphate + ADP-glucose (R00948, EC 2.7.7.27). Catalysed by glucose-1-phosphate adenylyltransferase: agp (NOS3756_22780).
2. ADP-glucose => Amylose. ADP-glucose + Amylose <=> ADP + Amylose (R02421, EC 2.4.1.21). Catalysed by starch synthase: NOS3756_11300, glgA (NOS3756_44880).
3. Amylose <=> Starch (R02110, EC 2.4.1.18). Catalysed by 1,4-alpha-glucan branching enzyme: NOS3756_25080, glgB (NOS3756_49530); 1,4-alpha-glucan branching enzyme: NOS3756_50830.
4. Starch => Maltodextrin. Starch + n H2O <=> (n+1) Maltodextrin (R11261, EC 3.2.1.68). Catalysed by isoamylase: NOS3756_59320.
5. Maltodextrin <=> 1-alpha-D-[(1->4)-alpha-D-Glucosyl](n-1)-alpha-D-glucopyranoside (R01824, EC 5.4.99.15). Catalysed by (1->4)-alpha-D-glucan 1-alpha-D-glucosylmutase: NOS3756_49930.
6. 1-alpha-D-[(1->4)-alpha-D-Glucosyl](n-1)-alpha-D-glucopyranoside => alpha,alpha-Trehalose. 1-alpha-D-[(1->4)-alpha-D-Glucosyl](n-1)-alpha-D-glucopyranoside + H2O <=> alpha,alpha-Trehalose + Maltodextrin (R11256, EC 3.2.1.141). Catalysed by maltooligosyltrehalose trehalohydrolase: NOS3756_49940.

Further reactions:
  D-Glucose 1-phosphate => UDP-glucose. UTP + D-Glucose 1-phosphate <=> Diphosphate + UDP-glucose (R00289, EC 2.7.7.9). Catalysed by UTP--glucose-1-phosphate uridylyltransferase: NOS3756_21850; UTP---glucose-1-phosphate uridylyltransferase: NOS3756_46210.
  Starch => D-Glucose 1-phosphate. Starch + Orthophosphate <=> Amylose + D-Glucose 1-phosphate (R02111, EC 2.4.1.1). Catalysed by glycogen phosphorylase: NOS3756_13100, NOS3756_52350; 4-alpha-glucanotransferase: NOS3756_26010.
  D-Glucose 1-phosphate => CDP-glucose. CTP + D-Glucose 1-phosphate <=> Diphosphate + CDP-glucose (R00956, EC 2.7.7.33). Catalysed by glucose-1-phosphate cytidylyltransferase: NOS3756_39040.
  D-Glucose => D-Glucose 6-phosphate. ATP + D-Glucose <=> ADP + D-Glucose 6-phosphate (R00299, EC 2.7.1.2). Catalysed by glucokinase: NOS3756_00360; glucokinase: NOS3756_15020, NOS3756_43350.
  alpha,alpha-Trehalose => D-Glucose. alpha,alpha-Trehalose + H2O <=> 2 D-Glucose (R00010, EC 3.2.1.28). Catalysed by alpha,alpha-trehalase: NOS3756_49920.
  D-Glucose 6-phosphate <=> D-Fructose 6-phosphate (R00771, EC 5.3.1.9). Catalysed by glucose-6-phosphate isomerase: NOS3756_55010.
  Starch <=> Dextrin + Maltose (R02112, EC 3.2.1.133). Catalysed by cyclomaltodextrinase / maltogenic alpha-amylase / neopullulanase: NOS3756_46130.
  Maltose => D-Glucose. Maltose + H2O <=> 2 D-Glucose (R00028, EC 3.2.1.20). Catalysed by alpha-glucosidase: NOS3756_55300.
  Maltose => D-Glucose + Amylose. Amylose + n D-Glucose <=> n Maltose (R05196, EC 2.4.1.25). Catalysed by 4-alpha-glucanotransferase: NOS3756_26010.
  Starch <=> Cyclomaltodextrin (R11260, EC 2.4.1.19). Catalysed by cyclomaltodextrin glucanotransferase: NOS3756_49950.
  Cyclomaltodextrin => Maltodextrin. Cyclomaltodextrin + H2O <=> Maltodextrin (R03122, EC 3.2.1.54). Catalysed by cyclomaltodextrinase / maltogenic alpha-amylase / neopullulanase: NOS3756_46130.
  Maltodextrin => Maltose. Maltodextrin + H2O <=> Maltose (R11262, EC 3.2.1.133). Catalysed by cyclomaltodextrinase / maltogenic alpha-amylase / neopullulanase: NOS3756_46130.
  Sucrose 6'-phosphate => Sucrose. Sucrose 6'-phosphate + H2O <=> Sucrose + Orthophosphate (R00805, EC 3.1.3.24). Catalysed by sucrose-6-phosphatase: NOS3756_02770.
  Sucrose => D-Glucose + D-Fructose. Sucrose + H2O <=> D-Fructose + D-Glucose (R00801, EC 3.2.1.20, 3.2.1.26). Catalysed by alpha-glucosidase: NOS3756_55300; beta-fructofuranosidase: NOS3756_17070, NOS3756_21970.
  D-Fructose => D-Fructose 6-phosphate. ATP + D-Fructose <=> ADP + D-Fructose 6-phosphate (R00760, EC 2.7.1.4). Catalysed by fructokinase: NOS3756_32480.
  D-Fructose + UDP-glucose => Sucrose. UDP-glucose + D-Fructose <=> UDP + Sucrose (R00806, EC 2.4.1.13). Catalysed by sucrose synthase: NOS3756_14120, susA (NOS3756_17730).
  Sucrose 6-phosphate => D-Fructose + D-Glucose 6-phosphate. Sucrose 6-phosphate + H2O <=> D-Fructose + D-Glucose 6-phosphate (R03921, EC 3.2.1.26). Catalysed by beta-fructofuranosidase: NOS3756_17070, NOS3756_21970.

Other genes on the map:
  NOS3756_56330: Alpha amylase (amylosucrase), Chain

Name of this pathway: Starch and sucrose metabolism - Nostoc sp. NIES-3756
KEGG pathway non00500
Class: Metabolism > Carbohydrate metabolism

Modules complete in this genome:
  Trehalose biosynthesis, D-glucose-1P => trehalose (M00565)
  Glycogen biosynthesis, glucose-1P => glycogen/starch (M00854)
